One subsystem of 312175.13 (emmamglass/PATHGENN), a genome-scale metabolic model of Leptospira interrogans serovar Bataviae: 6 reactions and 2 genes.
The model file names no subsystems; reactions are grouped by the subsystem or pathway that their identifiers have in BiGG, VMH, KEGG or MetaCyc, so a group may be only a fragment of its pathway.
Identifiers like lil:LA_2095 are KEGG genes, often of other species, which seem to stand in for this genome's matching genes.

reaction | equation | compartment | EC | gene rule | PMID
2-(2'-methylthio)ethylmalate hydroxymutase | 2-(2'-Methylthio)ethylmalate <-> 3-(2'-Methylthio)ethylmalate | cytosol | 5.4.4.- | lil:LA_2095 or lkm:EFP84_14155 | -
2-(3'-methylthio)heptylmalate hydroxymutase | 2-(7'-Methylthio)heptylmalate <-> 3-(7'-Methylthio)heptylmalate | cytosol | 5.4.4.- | lil:LA_2095 or lkm:EFP84_14155 | -
2-(3'-methylthio)butylmalate hydroxymutase | 2-(4'-Methylthio)butylmalate <-> 3-(4'-Methylthio)butylmalate | cytosol | 5.4.4.- | lil:LA_2095 or lkm:EFP84_14155 | -
2-(3'-methylthio)pentylmalate hydroxymutase | 2-(5'-Methylthio)pentylmalate <-> 3-(5'-Methylthio)pentylmalate | cytosol | 5.4.4.- | lil:LA_2095 or lkm:EFP84_14155 | -
2-(3'-methylthio)hexylmalate hydroxymutase | 2-(6'-Methylthio)hexylmalate <-> 3-(6'-Methylthio)hexylmalate | cytosol | 5.4.4.- | lil:LA_2095 or lkm:EFP84_14155 | -
2-(3'-methylthio)propylmalate hydroxymutase | 2-(3'-Methylthio)propylmalate <-> 3-(3'-Methylthio)propylmalate | cytosol | 5.4.4.- | lil:LA_2095 or lkm:EFP84_14155 | -

Subsystem: Glucosinolate biosynthesis